Pathway: Mycolic acid biosynthesis - Pseudomonas aeruginosa PAO1-VE2
KEGG pathway paei00074
Organism: Pseudomonas aeruginosa PAO1-VE2 (Prokaryotes > Bacteria > other Gammaproteobacteria > Pseudomonas)
Projected from a reference pathway through KEGG orthologs, so not all of it need apply to this organism.
Class: Metabolism > Lipid metabolism

[Reactions]
  Malonyl-CoA + Acyl-carrier protein => Malonyl-[acyl-carrier protein]. Malonyl-CoA + Acyl-carrier protein <=> CoA + Malonyl-[acyl-carrier protein] (R01626, EC 2.3.1.39). Catalysed by [acyl-carrier-protein] S-malonyltransferase: fabD (N296_3073).
  Apo-[acyl-carrier protein] => Acyl-carrier protein. CoA + Apo-[acyl-carrier protein] <=> Adenosine 3',5'-bisphosphate + Acyl-carrier protein (R01625, EC 2.7.8.7). Catalysed by enterobactin synthetase component D / holo-[acyl-carrier protein] synthase: N296_1202.

[Other genes on the map]
  acpP (N296_1928): acyl carrier protein [K02078]
  acpP (N296_3071): acyl carrier protein [K02078]
  N296_3453: phosphopantetheine attachment site family protein [K02078]
